One subsystem of 364_or_mb1_mdr_rdr_dp_mb2_lib_bz_fix (JorgeAEP/JorgeEspejel_MasterThesis), a genome-scale metabolic model of an organism or community that the file does not name: 5 reactions and 6 genes.
The model file names no subsystems; reactions are grouped by the subsystem or pathway that their identifiers have in BiGG, VMH, KEGG or MetaCyc, so a group may be only a fragment of its pathway.

1. Glutamine synthetase, EC 6.3.1.2
   ATP + L-Glutamate + Ammonium → ADP + L-Glutamine + H+ + Phosphate  (cytosol)
   Genes: POLKBP_03571
   Rhea 16169, 16170; KEGG R00253; MetaNetX MNXR100024

2. Glutamate synthase  NADH2, EC 1.4.1.14
   2-Oxoglutarate + L-Glutamine + H+ + NADH → 2 L-Glutamate + NAD+  (cytosol)
   Genes: POLKBP_01070
   Rhea 13753, 13754; KEGG R00093; MetaNetX MNXR100289

3. Glutamate dehydrogenase  NAD, EC 1.4.1.2, 1.4.1.3, 1.4.1.4
   L-Glutamate + H2O + NAD+ ⇌ 2-Oxoglutarate + H+ + NADH + Ammonium  (cytosol)
   Genes: POLKBP_01995
   Rhea 15133, 15134; KEGG R00243; MetaNetX MNXR100085

4. Glutamate dehydrogenase (NADP), EC 1.4.1.13, 1.4.1.3, 1.4.1.4
   L-Glutamate + H2O + NADP+ ⇌ 2-Oxoglutarate + H+ + NADPH + Ammonium  (cytosol)
   Genes: POLKBP_03533 and POLKBP_03534
   Rhea 11612, 11613; KEGG R00248; MetaNetX MNXR100086

5. Glutamate synthase (NADPH), EC 1.4.1.13
   2-Oxoglutarate + L-Glutamine + H+ + NADPH → 2 L-Glutamate + NADP+  (cytosol)
   Genes: POLKBP_03745 or (POLKBP_03533 and POLKBP_03534)
   Rhea 15501, 15502; KEGG R00114; MetaNetX MNXR100291

Subsystem: Glutamate metabolism